1196191.3 (emmamglass/PATHGENN): Valine, leucine and isoleucine biosynthesis
Organism: Listeria monocytogenes serotype 1/2a str. 10-1321
17 reactions and 11 genes.
The model file names no subsystems; reactions are grouped by the subsystem or pathway that their identifiers have in BiGG, VMH, KEGG or MetaCyc, so a group may be only a fragment of its pathway.
Gene identifiers with a prefix, such as lmn:LM5578_2188, appear to be sequence matches in KEGG and can belong to other species.

- NADP + 2,3-Dihydroxy-isovalerate <=> NADPH + H+ + 2-Oxo-3-hydroxyisovalerate in the cytosol. (R)-2,3-Dihydroxy-3-methylbutanoate:NADP+ oxidoreductase (EC 1.1.1.86), encoded by lmn:LM5578_2188.
- (2S)-2-hydroxy-2-methyl-3-oxobutanoate <=> 2-Oxo-3-hydroxyisovalerate in the cytosol. (S)-2-Acetolactate methylmutase (EC 1.1.1.86, 5.4.99.3), encoded by lmn:LM5578_2188.
- 2,3-Dihydroxy-3-methylvalerate + NADP <=> NADPH + H+ + (R)-3-Hydroxy-3-methyl-2-oxopentanoate in the cytosol. (R)-2,3-Dihydroxy-3-methylpentanoate:NADP+ oxidoreductase (EC 1.1.1.86), encoded by lmn:LM5578_2188.
- 2-Aceto-2-hydroxybutanoate <=> (R)-3-Hydroxy-3-methyl-2-oxopentanoate in the cytosol. (S)-2-Aceto-2-hydroxybutanoate:NADP+ oxidoreductase (isomerizing) (EC 1.1.1.86, 5.4.99.3), encoded by lmn:LM5578_2188.
- 2,3-Dihydroxy-3-methylvalerate => H2O + 3MOP in the cytosol. Dihydroxy-Acid Dehydratase (EC 4.2.1.9), encoded by lmn:LM5578_2184.
- 2 Pyruvate + H+ => CO2 + (2S)-2-hydroxy-2-methyl-3-oxobutanoate in the cytosol. (S)-2-acetolactate pyruvate-lyase (carboxylating) (EC 2.2.1.6, 4.1.3.18), encoded by lmo:lmo1985 or lmn:LM5578_2208 or lmn:LM5578_2185.
- (2S)-2-hydroxy-2-methyl-3-oxobutanoate + NADPH + H+ <=> (2R)-2,3-dihydroxy-3-methylbutanoate + NADP in the cytosol. (R)-2,3-Dihydroxy-3-methylbutanoate:NADP+ oxidoreductase (isomerizing) (EC 1.1.1.86), encoded by lmn:LM5578_2188.
- (2R)-2,3-dihydroxy-3-methylbutanoate => H2O + 3-Methyl-2-oxobutanoate in the cytosol. (R)-2,3-Dihydroxy-3-methylbutanoate hydro-lyase (EC 4.2.1.9), encoded by lmn:LM5578_2184.
- H2O + Acetyl-CoA + 3-Methyl-2-oxobutanoate => 2-Isopropylmalate + CoA + H+ in the cytosol. 2-Isopropylmalate Synthase (EC 2.3.3.13, 4.1.3.12), encoded by lmo:lmo1987 or cdy:F3K33_10860.
- 2-Isopropylmalate <=> 2-Isopropylmaleate + H2O in the cytosol. Isopropylmalate Isomerase (EC 4.2.1.33), encoded by lmn:LM5578_2191 or lmo:lmo1990.
- 3-Isopropylmalate <=> H2O + 2-Isopropylmaleate in the cytosol. Isopropylmalate Isomerase (EC 4.2.1.33), encoded by lmn:LM5578_2191 or lmo:lmo1990.
- Pyruvate + L-Valine <=> L-Alanine + 3-Methyl-2-oxobutanoate in the cytosol. Valine--Pyruvate Aminotransferase (EC 2.6.1.66), encoded by lrn:CMV25_06685.
- 3-Isopropylmalate + NAD <=> 2-isopropyl-3-oxosuccinate + NADH + H+ in the cytosol. (2R,3S)-3-isopropylmalate:NAD+ oxidoreductase (EC 1.1.1.85), encoded by lmo:lmo1988.
- D-Citramalate <=> H2O + Citraconate in the cytosol. (R)-2-Methylmalate Hydro-Lyase (EC 4.2.1.35), encoded by lmn:LM5578_2191 or lmo:lmo1990.
- Citraconate + H2O <=> D-erythro-3-Methylmalate in the cytosol. 2-methylmaleate hydratase, encoded by lmn:LM5578_2191 or lmo:lmo1990.
- D-erythro-3-Methylmalate + NAD => NADH + CO2 + 2-Oxobutyrate in the cytosol. (2R,3S)-3-methylmalate:NAD+ oxidoreductase (EC 1.1.1.85), encoded by lmo:lmo1988.
- Pyruvate + H+ + 2-Oxobutyrate <=> CO2 + 2-Aceto-2-hydroxybutanoate in the cytosol. Acetolactate Synthase (EC 2.2.1.6), encoded by lmo:lmo1985 or lmn:LM5578_2208 or lmn:LM5578_2185.